Valine, leucine and isoleucine degradation in Brucella melitensis bv. 1 str. 16M
Subsystem of KBase model GCF_000007125.1, a genome-scale metabolic model of Brucella melitensis bv. 1 str. 16M. It holds 22 reactions and 29 genes.
The model file names no subsystems; reactions are grouped by the subsystem or pathway that their identifiers have in BiGG, VMH, KEGG or MetaCyc, so a group may be only a fragment of its pathway.

- ATP + Propionyl-CoA + H2CO3 → ADP + Phosphate + H+ + D-methylmalonyl-CoA in the cytosol. Propanoyl-CoA:carbon-dioxide ligase (ADP-forming) (EC 6.4.1.3), encoded by BME_RS03990 or BME_RS03995.
- L-methylmalonyl-CoA ⇌ D-methylmalonyl-CoA in the cytosol. Methylmalonyl-CoA epimerase (EC 5.1.99.1), encoded by mce.
- NAD + 2-methyl-3-hydroxy-butyryl-CoA ⇌ NADH + H+ + 2-Methylacetoacetyl-CoA in the cytosol. (2S,3S)-3-hydroxy-2-methylbutanoyl-CoA:NAD+ oxidoreductase (EC 1.1.1.178, 1.1.1.35), encoded by BME_RS12615 and BME_RS11245 and BME_RS15155 and BME_RS14190.
- Acetyl-CoA + Propionyl-CoA ⇌ CoA + 2-Methylacetoacetyl-CoA in the cytosol. acetyl-CoA:propanoyl-CoA 2-C-acetyltransferase (EC 2.3.1.16, 2.3.1.9), encoded by BME_RS12610 and BME_RS14195.
- Dihydrolipoamide + Isobutyryl-CoA ⇌ CoA + S-(2-Methylpropionyl)-dihydrolipoamide in the cytosol. 2-methylpropanoyl-CoA:enzyme N6-(dihydrolipoyl)lysine S-(2-methylpropanoyl)transferase (EC 2.3.1.168), encoded by BME_RS10475 and BME_RS11260 and BME_RS13840.
- Lipoamide + 2-Methyl-1-hydroxypropyl-TPP ⇌ TPP + S-(2-Methylpropionyl)-dihydrolipoamide in the cytosol. rxn07431 (EC 1.2.4.4), encoded by BME_RS10480 and BME_RS13845 and BME_RS13850 and BME_RS11250.
- TPP + H+ + 3MOP → CO2 + 2-Methyl-1-hydroxybutyl-TPP in the cytosol. rxn07434 (EC 1.2.4.4), encoded by BME_RS10480 and BME_RS13845 and BME_RS13850 and BME_RS11250.
- Lipoamide + 2-Methyl-1-hydroxybutyl-TPP ⇌ TPP + S-(2-Methylbutanoyl)-dihydrolipoamide-E in the cytosol. rxn07435 (EC 1.2.4.4), encoded by BME_RS10480 and BME_RS13845 and BME_RS13850 and BME_RS11250.
- Lipoamide + 3-Methyl-1-hydroxybutyl-TPP ⇌ TPP + S-(3-Methylbutanoyl)-dihydrolipoamide-E in the cytosol. rxn07433 (EC 1.2.4.4), encoded by BME_RS10480 and BME_RS13845 and BME_RS11250 and BME_RS13850.
- TPP + H+ + 3-Methyl-2-oxobutanoate → CO2 + 2-Methyl-1-hydroxypropyl-TPP in the cytosol. rxn07430 (EC 1.2.4.4), encoded by BME_RS13850 and BME_RS10480 and BME_RS13845 and BME_RS11250.
- TPP + H+ + 4MOP ⇌ CO2 + 3-Methyl-1-hydroxybutyl-TPP in the cytosol. rxn07432 (EC 1.2.4.4), encoded by BME_RS10480 and BME_RS13845 and BME_RS11250 and BME_RS13850.
- Dihydrolipoamide + Isovaleryl-CoA ⇌ CoA + S-(3-Methylbutanoyl)-dihydrolipoamide-E in the cytosol. 3-methylbutanoyl-CoA:enzyme N6-(dihydrolipoyl)lysine S-(3-methylbutanoyl)transferase (EC 2.3.1.168), encoded by BME_RS10475 and BME_RS11260 and BME_RS13840.
- Dihydrolipoamide + 2-Methylbutyryl-CoA ⇌ CoA + S-(2-Methylbutanoyl)-dihydrolipoamide-E in the cytosol. (S)-2-methylbutanoyl-CoA:enzyme N6-(dihydrolipoyl)lysine S-(2-methylbutanoyl)transferase (EC 2.3.1.168), encoded by BME_RS10475 and BME_RS11260 and BME_RS13840.
- HMG-CoA ⇌ H2O + 3-Methylglutaconyl-CoA in the cytosol. (S)-3-Hydroxy-3-methylglutaryl-CoA hydro-lyase (trans-3-methylglutaconyl-CoA-forming) (EC 4.2.1.18), encoded by BME_RS09545 and BME_RS09550.
- ATP + H2CO3 + Dimethylacryloyl-CoA ⇌ ADP + Phosphate + H+ + 3-Methylglutaconyl-CoA in the cytosol. 3-Methylcrotonoyl-CoA:carbon-dioxide ligase (ADP-forming) (EC 6.4.1.4), encoded by BME_RS09535 or BME_RS09530.
- H2O + Methacrylyl-CoA ⇌ (S)-3-Hydroxyisobutyryl-CoA in the cytosol. (S)-3-Hydroxyisobutyryl-CoA hydro-lyase (EC 4.2.1.17), encoded by (BME_RS06015 and BME_RS09630) or BME_RS07595.
- 2-methyl-3-hydroxy-butyryl-CoA ⇌ H2O + Tiglyl-CoA in the cytosol. (2S,3S)-3-Hydroxy-2-methylbutanoyl-CoA hydro-liase (EC 4.2.1.17), encoded by BME_RS07595 or BME_RS12615.
- FADH2 + Dimethylacryloyl-CoA → FAD + H+ + Isovaleryl-CoA in the cytosol. 3-Methylbutanoyl-CoA:(acceptor) 2,3-oxidoreductase (EC 1.3.8.4, 1.3.99.10, 1.3.99.3), encoded by BME_RS09525.
- L-Alanine + 3-Oxo-2-methylpropanoate ⇌ Pyruvate + L-3-Amino-isobutyrate in the cytosol. L-Alanine:3-oxopropanoate aminotransferase (EC 2.6.1.18), encoded by BME_RS10815 and BME_RS10820 and aptA and BME_RS08720.
- L-methylmalonyl-CoA ⇌ Succinyl-CoA in the cytosol. (R)-Methylmalonyl-CoA CoA-carbonylmutase (EC 5.4.99.2), encoded by scpA.
- NADH + NH3 + H+ + 4MOP → H2O + NAD + L-Leucine in the cytosol. L-leucine:NAD+ oxidoreductase(deaminating) (EC 1.4.1.9), no gene assigned.
- L-Glutamate + 3MOP → 2-Oxoglutarate + L-Isoleucine in the cytosol. L-Isoleucine:2-oxoglutarate aminotransferase (EC 2.6.1.42), no gene assigned.

Genes: BME_RS10480, BME_RS13845, BME_RS13850, BME_RS11250, BME_RS03990, BME_RS03995, BME_RS12615, BME_RS11245, BME_RS15155, BME_RS14190, BME_RS10475, BME_RS11260, BME_RS13840, BME_RS09545, BME_RS09550, BME_RS06015, BME_RS09630, BME_RS07595, mce, BME_RS09525, BME_RS10815, BME_RS10820, aptA, BME_RS08720, scpA, BME_RS09535, BME_RS09530, BME_RS12610, BME_RS14195